filtered-Reactions.tbl (DriesClose/Validation-PaRMMoSaHN): pyruvate fermentation to butanol I
Organism: an organism or community that the file does not name
31 reactions and 16 genes.

reaction | equation | compartment | EC | gene rule | PMID
Ethanol:NADP+ oxidoreductase | NADP + Ethanol <=> H+ + NADPH + Acetaldehyde | cytosol | 1.1.1.2 | OCPOBL_02805 | -
Glycerol:NADP+ oxidoreductase | NADP + Glycerol <=> H+ + NADPH + D-Glyceraldehyde | cytosol | 1.1.1.2 | OCPOBL_02805 or OCPOBL_23490 | -
butanal:NAD+ oxidoreductase (CoA-acylating) | NAD + CoA + Butanal <=> H+ + NADH + Butyryl-CoA | cytosol | 1.2.1.57 | OCPOBL_06535 or OCPOBL_15640 | -
butanal:NADP+ oxidoreductase (CoA-acylating) | NADP + CoA + Butanal <=> H+ + NADPH + Butyryl-CoA | cytosol | 1.2.1.57 | OCPOBL_06535 or OCPOBL_15640 | -
butanoyl-CoA:acetyl-CoA C-butanoyltransferase | Acetyl-CoA + Butyryl-CoA <=> CoA + 3-Oxohexanoyl-CoA | cytosol | 2.3.1.9, 2.3.1.16 | OCPOBL_18985 | -
(S)-Hydroxyhexanoyl-CoA:NAD+ oxidoreductase | NAD + (S)-Hydroxyhexanoyl-CoA <=> H+ + NADH + 3-Oxohexanoyl-CoA | cytosol | 1.1.1.35 | OCPOBL_18975 | -
(S)-3-Hydroxybutanoyl-CoA:NAD+ oxidoreductase | NAD + (S)-3-Hydroxybutyryl-CoA <=> H+ + NADH + Acetoacetyl-CoA | cytosol | 1.1.1.35 | OCPOBL_18975 | -
Acetyl-CoA:acetyl-CoA C-acetyltransferase | 2 Acetyl-CoA <=> CoA + Acetoacetyl-CoA | cytosol | 2.3.1.16, 2.3.1.9 | OCPOBL_18985 | -
indole-3-ethanol:NADP+ oxidoreductase | NADP + Tryptophol <=> H+ + NADPH + Indoleacetaldehyde | cytosol | 1.1.1.2 | OCPOBL_02805 | -
(S)-3-Hydroxyhexadecanoyl-CoA:NAD+ oxidoreductase | NAD + (S)-3-Hydroxyhexadecanoyl-CoA <=> H+ + NADH + 3-Oxopalmitoyl-CoA | cytosol | 1.1.1.35 | OCPOBL_18975 | -
(S)-3-Hydroxydodecanoyl-CoA:NAD+ oxidoreductase | NAD + (S)-3-Hydroxydodecanoyl-CoA <=> H+ + NADH + 3-Oxododecanoyl-CoA | cytosol | 1.1.1.35 | OCPOBL_18975 | -
(S)-Hydroxydecanoyl-CoA:NAD+ oxidoreductase | NAD + (S)-Hydroxydecanoyl-CoA <=> H+ + NADH + 3-Oxodecanoyl-CoA | cytosol | 1.1.1.35 | OCPOBL_18975 | -
(S)-Hydroxyoctanoyl-CoA:NAD+ oxidoreductase | NAD + (S)-Hydroxyoctanoyl-CoA <=> H+ + NADH + 3-Oxooctanoyl-CoA | cytosol | 1.1.1.35 | OCPOBL_18975 | -
3alpha,7alpha,24-trihydroxy-5beta-cholestanoyl-CoA:NAD+ oxidoreductase | NAD + 3alpha,7alpha,24-Trihydroxy-5beta-cholestanoyl-CoA <=> H+ + NADH + 3alpha,7alpha-Dihydroxy-5beta-24-oxocholestanoyl-CoA | cytosol | 1.1.1.35 | OCPOBL_18975 | -
3alpha,7alpha,12alpha,24-tetrahydroxy-5beta-cholestanoyl-CoA:NAD+ oxidoreductase | NAD + 3alpha,7alpha,12alpha,24-Tetrahydroxy-5beta-cholestanoyl-CoA <=> H+ + NADH + 3alpha,7alpha,12alpha-Trihydroxy-5beta-24-oxocholestanoyl-CoA | cytosol | 1.1.1.35 | OCPOBL_18975 | -
3alpha,7alpha,12alpha,24-tetrahydroxy-5beta-cholestanoyl-CoA:NAD+ oxidoreductase | NAD + (24R,25R)-3alpha,7alpha,12alpha,24-Tetrahydroxy-5beta-cholestan-26- oyl-CoA <=> H+ + NADH + 3alpha,7alpha,12alpha-Trihydroxy-5beta-24-oxocholestanoyl-CoA | cytosol | 1.1.1.35 | OCPOBL_18975 | -
6-Hydroxyhexanoate:NADP+ oxidoreductase | NADP + 6-Hydroxyhexanoate <=> H+ + NADPH + 6-Oxohexanoate | cytosol | 1.1.1.2 | OCPOBL_02805 | -
(3S)-3-Hydroxyacyl-CoA:NAD+ oxidoreductase | NAD + (Hydroxymethylphenyl)succinyl-CoA <=> H+ + NADH + Benzoylsuccinyl-CoA | cytosol | 1.1.1.35 | OCPOBL_18975 | -
(S)-3-hydroxyacyl-CoA:NAD+ oxidoreductase | H+ + NADH + 3-Oxoadipyl-CoA => NAD + (3S)-3-Hydroxyadipyl-CoA | cytosol | 1.1.1.35 | OCPOBL_18975 | -
(3S)-3-Hydroxyacyl-CoA:NAD+ oxidoreductase | NAD + (S)-3-Hydroxyacyl-CoA <=> H+ + NADH + 3-Oxoacyl-CoA | cytosol | 1.1.1.35 | OCPOBL_18975 | -
(S)-3-Hydroxytetradecanoyl-CoA:NAD+ oxidoreductase | H+ + NADH + 3-Oxotetradecanoyl-CoA => NAD + (S)-3-Hydroxytetradecanoyl-CoA | cytosol | 1.1.1.35 | OCPOBL_18975 | -
rxn07680 | NAD + 3-Hydroxy-OPC8-CoA <=> H+ + NADH + 3-Oxo-OPC8-CoA | cytosol | 1.1.1.35 | OCPOBL_18975 | -
rxn07684 | NAD + 3-Hydroxy-OPC6-CoA <=> H+ + NADH + 3-Oxo-OPC6-CoA | cytosol | 1.1.1.35 | OCPOBL_18975 | -
rxn07688 | NAD + 3-Hydroxy-OPC4-CoA <=> H+ + NADH + 3-Oxo-OPC4-CoA | cytosol | 1.1.1.35 | OCPOBL_18975 | -
3-hydroxy-5-methylhex-4-enoyl-CoA:NAD+ oxidoreductase | NAD + 3-Hydroxy-5-methylhex-4-enoyl-CoA <=> H+ + NADH + 5-Methyl-3-oxo-4-hexenoyl-CoA | cytosol | 1.1.1.35 | OCPOBL_18975 | -
3-hydroxyacyl-CoA dehydrogenase (3-oxooctadecanoyl-CoA) | NAD + (S)-3-Hydroxyoctadecanoyl-CoA => H+ + NADH + 3-Oxostearoyl-CoA | cytosol | 1.1.1.35 | OCPOBL_18975 | -
3-Hydroxy-2-methylpropanoate:NAD+ oxidoreductase | NAD + (2R)-3-hydroxy-2-methylpropanoate <=> H+ + NADH + (2S)-2-methyl-3-oxopropanoate | cytosol | 1.1.1.35 | OCPOBL_18975 | -
pyruvate ferredoxin oxidoreductase | CO2 + H+ + Acetyl-CoA + 2 Reducedferredoxin <=> Pyruvate + CoA + 2 Oxidizedferredoxin | cytosol | 1.2.7.1, 1.2.7.2 | OCPOBL_25175 | -
PDH2 | Pyruvate + 2 H+ + CoA + FMN => CO2 + Acetyl-CoA + FMNH2 | cytosol | 1.2.7.1, 1.2.7.2 | OCPOBL_25175 | -
2-oxobutanoate:ferredoxin 2-oxidoreductase (CoA-propionylating) | CoA + 2-Oxobutyrate + 2 Oxidizedferredoxin => CO2 + H+ + Propionyl-CoA + 2 Reducedferredoxin | cytosol | 1.2.7.1, 1.2.7.2 | (OCPOBL_00450 or OCPOBL_19105 or OCPOBL_28265) and (OCPOBL_00455 or OCPOBL_19100 or OCPOBL_28270) and (OCPOBL_03960 or OCPOBL_26950) and OCPOBL_25175 | -
Butyryl-CoA dehydrogenase (Etf complex) | 2 NADH + Crotonyl-CoA + 2 Oxidizedferredoxin => 2 NAD + Butyryl-CoA + 2 Reducedferredoxin | cytosol | 1.3.1.109 | OCPOBL_18970 | -

Genes: OCPOBL_18985, OCPOBL_02805, OCPOBL_23490, OCPOBL_06535, OCPOBL_15640, OCPOBL_18975, OCPOBL_25175, OCPOBL_00450, OCPOBL_19105, OCPOBL_28265, OCPOBL_00455, OCPOBL_19100, OCPOBL_28270, OCPOBL_03960, OCPOBL_26950, OCPOBL_18970